Folate biosynthesis - Chlamydia trachomatis E/SW3
KEGG pathway ces00790
Organism: Chlamydia trachomatis E/SW3 (Prokaryotes > Bacteria > Chlamydiota > Chlamydia)
The steps and any description are KEGG's general ones. This genome's genes are matched to them by orthology.
Class: Metabolism > Metabolism of cofactors and vitamins

## Tetrahydrofolate biosynthesis, mediated by ribA and trpF, GTP => THF (module M00840, complete in this genome)
Step 1: GTP => 2,5-Diamino-6-(5-phospho-D-ribosylamino)pyrimidin-4(3H)-one. GTP + 4 H2O <=> Formate + 2,5-Diamino-6-(5-phospho-D-ribosylamino)pyrimidin-4(3H)-one + 2 Orthophosphate (R00425, EC 3.5.4.25). Catalysed by 3,4-dihydroxy 2-butanone 4-phosphate synthase / GTP cyclohydrolase II: ribA (ESW3_7431).
Step 2: 2,5-Diamino-6-(5-phospho-D-ribosylamino)pyrimidin-4(3H)-one => Dihydroneopterin phosphate. 2,5-Diamino-6-(5-phospho-D-ribosylamino)pyrimidin-4(3H)-one <=> Dihydroneopterin phosphate + H2O (R11072, EC 4.2.1.160). Catalysed by 2,5-diamino-6-(5-phospho-D-ribosylamino)pyrimidin-4(3H)-one isomerase/dehydratase: trpC (ESW3_3301).
Step 3: Dihydroneopterin phosphate => 7,8-Dihydroneopterin. Reaction R04621. No gene is listed for this step.
Step 4: 7,8-Dihydroneopterin => 6-(Hydroxymethyl)-7,8-dihydropterin. 7,8-Dihydroneopterin <=> Glycolaldehyde + 6-(Hydroxymethyl)-7,8-dihydropterin (R03504, EC 4.1.2.25). Catalysed by 7,8-dihydroneopterin aldolase/epimerase/oxygenase: folX (ESW3_6251).
Step 5: 6-(Hydroxymethyl)-7,8-dihydropterin => 6-Hydroxymethyl-7,8-dihydropterin diphosphate. ATP + 6-(Hydroxymethyl)-7,8-dihydropterin <=> AMP + 6-Hydroxymethyl-7,8-dihydropterin diphosphate (R03503, EC 2.7.6.3). Catalysed by 2-amino-4-hydroxy-6-hydroxymethyldihydropteridine diphosphokinase / dihydropteroate synthase: folP (ESW3_6241).
Step 6: From the product of step 4: 6-(Hydroxymethyl)-7,8-dihydropterin => Dihydropteroate. 6-(Hydroxymethyl)-7,8-dihydropterin + 4-Aminobenzoate <=> Dihydropteroate + H2O (R03066, EC 2.5.1.15). Catalysed by 2-amino-4-hydroxy-6-hydroxymethyldihydropteridine diphosphokinase / dihydropteroate synthase: folP.
Step 7: From the product of step 5: 6-Hydroxymethyl-7,8-dihydropterin diphosphate => Dihydropteroate. 6-Hydroxymethyl-7,8-dihydropterin diphosphate + 4-Aminobenzoate <=> Diphosphate + Dihydropteroate (R03067, EC 2.5.1.15). Catalysed by 2-amino-4-hydroxy-6-hydroxymethyldihydropteridine diphosphokinase / dihydropteroate synthase: folP.
Step 8: Dihydropteroate => Dihydrofolate. ATP + Dihydropteroate + L-Glutamate <=> ADP + Orthophosphate + Dihydrofolate (R02237, EC 6.3.2.12, 6.3.2.17). Catalysed by dihydrofolate synthase / folylpolyglutamate synthase: ESW3_6221.
Step 9: Dihydrofolate <=> Tetrahydrofolate. Tetrahydrofolate + NAD+ <=> Dihydrofolate + NADH + H+ (R00936, EC 1.5.1.3). Catalysed by dihydrofolate reductase: folA (ESW3_6231). Alternatively: Tetrahydrofolate + NADP+ <=> Dihydrofolate + NADPH + H+ (R00939, EC 1.5.1.3). Catalysed by dihydrofolate reductase: folA.

## Further reactions
  7,8-Dihydroneopterin => 7,8-Dihydroxanthopterin. 7,8-Dihydroneopterin + Oxygen <=> 7,8-Dihydroxanthopterin + Formate + Glycolaldehyde (R11037, EC 1.13.11.81). Catalysed by 7,8-dihydroneopterin aldolase/epimerase/oxygenase: folX.
  7,8-Dihydroneopterin <=> 7,8-Dihydromonapterin (R11073, EC 5.1.99.8). Catalysed by 7,8-dihydroneopterin aldolase/epimerase/oxygenase: folX.
  Dihydrofolate <=> Folate. Dihydrofolate + NAD+ <=> Folate + NADH + H+ (R02235, EC 1.5.1.3). Catalysed by dihydrofolate reductase: folA.
  Folate => Tetrahydrofolate. Tetrahydrofolate + 2 NAD+ <=> Folate + 2 NADH + 2 H+ (R00937, EC 1.5.1.3). Catalysed by dihydrofolate reductase: folA.
  Tetrahydrofolate <=> THF-L-glutamate. ATP + Tetrahydrofolate + L-Glutamate <=> ADP + Orthophosphate + THF-L-glutamate (R00942, EC 6.3.2.17). Catalysed by dihydrofolate synthase / folylpolyglutamate synthase: ESW3_6221.
  Folate => Tetrahydrofolate. Tetrahydrofolate + 2 NADP+ <=> Folate + 2 NADPH + 2 H+ (R00940, EC 1.5.1.3). Catalysed by dihydrofolate reductase: folA.
  Dihydrofolate <=> Folate. Dihydrofolate + NADP+ <=> Folate + NADPH + H+ (R02236, EC 1.5.1.3). Catalysed by dihydrofolate reductase: folA.
  7,8-Dihydrobiopterin => Tetrahydrobiopterin. Tetrahydrobiopterin + NADP+ <=> 7,8-Dihydrobiopterin + NADPH + H+ (R11765, EC 1.5.1.3). Catalysed by dihydrofolate reductase: folA.
  THF-polyglutamate <=> THF-polyglutamate. ATP + THF-polyglutamate(n) + L-Glutamate <=> ADP + Orthophosphate + THF-polyglutamate(n+1) (R04241, EC 6.3.2.17). Catalysed by dihydrofolate synthase / folylpolyglutamate synthase: ESW3_6221.

## Compounds on the reference map, across all species
GTP; Tetrahydrofolate; 5-Phospho-alpha-D-ribose 1-diphosphate; 4-Hydroxybenzoate; Chorismate; Glycolaldehyde; Dihydrobiopterin; Tetrahydrobiopterin; Dihydrofolate; Folate; 4-Aminobenzoate; Sepiapterin; Dihydropteroate; 5,6,7,8-Tetrahydromethanopterin; 6-(Hydroxymethyl)-7,8-dihydropterin; 2,5-Diamino-6-(5-phospho-D-ribosylamino)pyrimidin-4(3H)-one; Pyrimidodiazepine; 7,8-Dihydrobiopterin; THF-polyglutamate; 6-Pyruvoyltetrahydropterin; 6-Lactoyl-5,6,7,8-tetrahydropterin; 6-Hydroxymethyl-7,8-dihydropterin diphosphate; 7,8-Dihydroneopterin; 7,8-Dihydroneopterin 3'-triphosphate; Formamidopyrimidine nucleoside triphosphate; 2,5-Diaminopyrimidine nucleoside triphosphate; Molybdopterin; Dihydroneopterin phosphate; Neopterin; 7,8-Dihydromethanopterin; 2,5-Diamino-6-(5'-triphosphoryl-3',4'-trihydroxy-2'-oxopentyl)-amino-4-oxopyrimidine; Biopterin; THF-L-glutamate; 4-Amino-4-deoxychorismate; 4a-Hydroxytetrahydrobiopterin; 7-Cyano-7-carbaguanine; 7-Aminomethyl-7-carbaguanine; Molybdoenzyme molybdenum cofactor; Precursor Z; Tetrahydrosarcinapterin; Adenylated molybdopterin; Guanylyl molybdenum cofactor; 6-Carboxy-5,6,7,8-tetrahydropterin; 7-Carboxy-7-carbaguanine; L-threo-Tetrahydrobiopterin; 4-(beta-D-Ribofuranosyl)aniline 5'-phosphate; N-[(7,8-Dihydropterin-6-yl)methyl]-4-(beta-D-ribofuranosyl)aniline 5'-phosphate; 7,8-Dihydroneopterin 2'-phosphate; 7,8-Dihydroneopterin 2',3'-cyclic phosphate; 5,6,7,8-Tetrahydromonapterin; 7,8-Dihydromonapterin; 7,8-Dihydroxanthopterin; 7,8-Dihydromonapterin 3'-triphosphate; 4-(beta-D-Ribofuranosyl)phenol 5'-phosphate; (8S)-3',8-Cyclo-7,8-dihydroguanosine 5'-triphosphate; Cytidylyl molybdenum cofactor; Thio-molybdenum cofactor; 6-(1'-Hydroxy-2'-oxopropyl)-tetrahydropterin

## Modules complete in this genome
  Tetrahydrofolate biosynthesis, mediated by ribA and trpF, GTP => THF (M00840)

## Related pathways
  Purine metabolism; Phenylalanine, tyrosine and tryptophan biosynthesis; One carbon pool by folate; Methane metabolism
